Quorum sensing - Pseudonocardia sp. DSM 110487
KEGG pathway psds02024
Organism: Pseudonocardia sp. DSM 110487 (Prokaryotes > Bacteria > Actinomycetota > Pseudonocardia)
Genes are placed on KEGG's reference pathway by orthology. The organism may not use every step.
Only part of this genome's gene assignments is listed here.
Class: Cellular Processes > Cellular community - prokaryotes

Genes
* K1T35_41200: GTP cyclohydrolase II [K01497; EC 3.5.4.25]
* K1T35_05250: 3-deoxy-7-phosphoheptulonate synthase [K01626; EC 2.5.1.54]
* K1T35_30415: 3-deoxy-7-phosphoheptulonate synthase class II [K01626; EC 2.5.1.54]
* K1T35_29890: anthranilate synthase component I [K01657; EC 4.1.3.27]
* K1T35_06380: acyl-CoA synthetase [K01897; EC 6.2.1.3]
* K1T35_30475: AMP-dependent synthetase/ligase [K01897; EC 6.2.1.3]
* K1T35_36100: AMP-binding protein [K01897; EC 6.2.1.3]
* K1T35_43385: long-chain fatty acid--CoA ligase [K01897; EC 6.2.1.3]
* K1T35_43610: AMP-binding protein [K01897; EC 6.2.1.3]
* K1T35_44370: AMP-binding protein [K01897; EC 6.2.1.3]
* K1T35_11305: branched-chain amino acid ABC transporter permease [K01998]
* K1T35_12275: branched-chain amino acid ABC transporter permease [K01998]
* K1T35_16190: branched-chain amino acid ABC transporter permease [K01998]
* K1T35_25305: hypothetical protein [K01998]
* K1T35_15895: branched-chain amino acid ABC transporter substrate-binding protein [K01999]
* K1T35_16180: ABC transporter substrate-binding protein [K01999]
* K1T35_14465: ABC transporter ATP-binding protein [K02031]
* K1T35_09050: ABC transporter substrate-binding protein [K02035]
* K1T35_21550: ABC transporter substrate-binding protein [K02035]
* K1T35_10665: ABC transporter substrate-binding protein [K02055]
* secA (K1T35_41775): (GenBank) preprotein translocase subunit SecA [K03070; EC 7.4.2.8]
* secE (K1T35_43525): preprotein translocase subunit SecE [K03073]
* secG (K1T35_22870): preprotein translocase subunit SecG [K03075]
* secY (K1T35_43230): preprotein translocase subunit SecY [K03076]
* ffh (K1T35_32725): (GenBank) signal recognition particle protein [K03106; EC 3.6.5.4]
* ftsY (K1T35_32765): fused signal recognition particle receptor [K03110]
* yajC (K1T35_22265): preprotein translocase subunit YajC [K03210]
* yidC (K1T35_31685): YidC/Oxa1 family membrane protein insertase [K03217]
* yidC (K1T35_47370): YidC/Oxa1 family membrane protein insertase [K03217]
* K1T35_24080: ATP-binding cassette domain-containing protein [K10823]
* K1T35_20880: N-acyl homoserine lactonase family protein [K13075; EC 3.1.1.81]
* K1T35_44245: N-acyl homoserine lactonase family protein [K13075; EC 3.1.1.81]
* K1T35_21565: ABC transporter ATP-binding protein [K15583]
* K1T35_34970: APC family permease [K20265]
